Thiamine metabolism in Salmonella enterica subsp enterica serovar Enteritidis str 17927
Subsystem of AGORA2 Salmonella enterica subsp enterica serovar Enteritidis str 17927, a genome-scale metabolic model of Salmonella enterica subsp enterica serovar Enteritidis str 17927, version 2.01. It holds 14 reactions and 21 genes.

- 5-amino-1-(5-phospho-D-ribosyl)imidazole + H2O -> 4-Amino-5-hydroxymethyl-2-methylpyrimidine + glycolaldehyde + 0.5 O2 + phosphate in the cytosol. 4-amino-5-hydroxymethyl-2-methylpyrimidine synthetase, encoded by SEEE7927_RS46210.
- 4-Amino-5-hydroxymethyl-2-methylpyrimidine + ATP -> 4-Amino-2-methyl-5-phosphomethylpyrimidine + ADP + H+ in the cytosol. hydroxymethylpyrimidine kinase (ATP) (EC 2.7.1.49), encoded by SEEE7927_RS41105.
- 4-Amino-2-methyl-5-phosphomethylpyrimidine + ATP -> 2-Methyl-4-amino-5-hydroxymethylpyrimidine diphosphate + ADP in the cytosol. phosphomethylpyrimidine kinase (EC 2.7.4.7), encoded by 984212.3.3589_18.peg.
- 2-Methyl-4-amino-5-hydroxymethylpyrimidine diphosphate + 4-Methyl-5-(2-phosphoethyl)-thiazole + H+ -> Diphosphate + Thiamin monophosphate in the cytosol. thiamine-phosphate diphosphorylase (EC 2.5.1.3), encoded by SEEE7927_RS46215.
- ATP + Thiamin monophosphate -> ADP + Thiamine diphosphate in the cytosol. thiamine-phosphate kinase (EC 2.7.4.16), encoded by SEEE7927_RS39140 or WP_000742083.1.
- 2-Methyl-4-amino-5-hydroxymethylpyrimidine diphosphate + 4-Methyl-5-[2-(phosphonooxy)ethyl]-1,3-thiazole-2-carboxylate + 2 H+ <-> CO2 + Diphosphate + Thiamin monophosphate in the cytosol. Thiamine-phosphate diphosphorylase, encoded by 984212.3.4688_5.peg.
- 5-amino-1-(5-phospho-D-ribosyl)imidazole + H2O + NAD+ -> 4-Amino-2-methyl-5-phosphomethylpyrimidine + 2 Formate + 3 H+ + NADH in the cytosol. 4-amino-2-methyl-5-phosphomethylpyrimidine synthetase, no gene assigned.
- 5-amino-1-(5-phospho-D-ribosyl)imidazole + S-Adenosyl-L-methionine -> 4-Amino-2-methyl-5-phosphomethylpyrimidine + carbon monoxide + 5-Deoxyadenosine + Formate + 2 H+ + L-methionine in the cytosol. 4-amino-2-methyl-5-phosphomethylpyrimidine synthetase, encoded by 984212.3.4687_16.peg.
- Adenylyl-[ThiS protein] + S-sulfanylcysteine-[IscS protein] + NADPH <-> AMP + HS-[IscS protein] + NADP+ + Thiocarboxy-[ThiS protein] in the cytosol. tRNA uracil 4-sulfurtransferase, encoded by 984212.3.3161_21.peg.
- 1-deoxy-D-xylulose 5-phosphate + Iminoglycine + Thiocarboxy-[ThiS protein] <-> 2-[(2R,5Z)-2-Carboxy-4-methylthiazol-5(2H)-ylidene]ethyl phosphate + 2 H2O + H+ + [ThiS protein] in the cytosol. Thiazole synthase, encoded by 984212.3.4691.peg.
- ATP + L-cysteine + 1-deoxy-D-xylulose 5-phosphate + L-tyrosine -> 4-Hydroxy-benzyl alcohol + 4-Methyl-5-(2-phosphoethyl)-thiazole + L-alanine + AMP + CO2 + H2O + H+ + Diphosphate in the cytosol. thiazole phosphate synthesis, encoded by SEEE7927_RS46220 and WP_000143859.1 and unknown genes and SEEE7927_RS46230 and (WP_001166833.1 or SEEE7927_RS46225).
- ATP + Thiamin -> ADP + H+ + Thiamin monophosphate in the cytosol. thiamine kinase (EC 2.7.1.89), encoded by WP_001257327.1 or SEEE7927_RS27230.
- H2O + Thiamin -> 4-Amino-5-hydroxymethyl-2-methylpyrimidine + 4-Methyl-5-(2-hydroxyethyl)-thiazole + H+ in the cytosol. thiaminase (EC 3.5.99.2), encoded by SEEE7927_RS30760 or WP_001237059.1.
- 4-Methyl-5-(2-hydroxyethyl)-thiazole + ATP -> 4-Methyl-5-(2-phosphoethyl)-thiazole + ADP + H+ in the cytosol. hydroxyethylthiazole kinase (EC 2.7.1.50), encoded by SEEE7927_RS41100 or WP_001182156.1.